# Cardiolipin Biosynthesis CL(i-13:0/i-20:0/21:0/25:0) (PW615084)

Organism: Bos taurus
Category: Metabolic
Propagated by homology from PW501343

## Description
Cardiolipin (CL) is an important component of the inner mitochondrial membrane where it constitutes about 20% of the total lipid composition. It is essential for the optimal function of numerous enzymes that are involved in mitochondrial energy metabolism (Wikipedia). Cardiolipin biosynthesis occurs mainly in the mitochondria, but there also exists an alternative synthesis route for CDP-diacylglycerol that takes place in the endoplasmic reticulum. This second route may supplement this pathway. All membrane-localized enzymes are coloured dark green in the image. First, dihydroxyacetone phosphate (or glycerone phosphate) from glycolysis is used by the cytosolic enzyme glycerol-3-phosphate dehydrogenase [NAD(+)] to synthesize sn-glycerol 3-phosphate. Second, the mitochondrial outer membrane enzyme glycerol-3-phosphate acyltransferase esterifies an acyl-group to the sn-1 position of sn-glycerol 3-phosphate to form 1-acyl-sn-glycerol 3-phosphate (lysophosphatidic acid or LPA). Third, the enzyme 1-acyl-sn-glycerol-3-phosphate acyltransferase converts LPA into phosphatidic acid (PA or 1,2-diacyl-sn-glycerol 3-phosphate) by esterifying an acyl-group to the sn-2 position of the glycerol backbone. PA is then transferred to the inner mitochondrial membrane to continue cardiolipin synthesis. Fourth, magnesium-dependent phosphatidate cytidylyltransferase catalyzes the conversion of PA into CDP-diacylglycerol. Fifth, CDP-diacylglycerol--glycerol-3-phosphate 3-phosphatidyltransferase synthesizes phosphatidylglycerophosphate (PGP). Sixth, phosphatidylglycerophosphatase and protein-tyrosine phosphatase dephosphorylates PGP to form phosphatidylglycerol (PG). Last, cardiolipin synthase catalyzes the synthesis of cardiolipin by transferring a phosphatidyl group from a second CDP-diacylglycerol to PG. It requires a divalent metal cation cofactor.

## Reactions among these elements
1. Dihydroxyacetone phosphate + NADH => Glycerol 3-phosphate + NAD; catalyst: Glycerol-3-phosphate dehydrogenase [NAD(+)], cytoplasmic (GPD1)
2. Isotridecanoyl-CoA + Glycerol 3-phosphate => Coenzyme A + LysoPA(i-13:0/0:0); catalyst: Glycerol-3-phosphate acyltransferase
3. LysoPA(i-13:0/0:0) + Isoeicosanoyl-CoA => PA(i-13:0/i-20:0) + Coenzyme A; catalyst: 1-Acyl-sn-glycerol-3-phosphate acyltransferase epsilon
4. Cytidine triphosphate + PA(i-13:0/i-20:0) => Pyrophosphate + CDP-DG(i-13:0/i-20:0); catalyst: Phosphatidate cytidylyltransferase 2
5. CDP-DG(i-13:0/i-20:0) + Glycerol 3-phosphate => PGP(i-13:0/i-20:0) + Cytidine monophosphate; catalyst: CDP-diacylglycerol--glycerol-3-phosphate 3-phosphatidyltransferase, mitochondrial

## Proteins
Glycerol-3-phosphate dehydrogenase [NAD(+)], cytoplasmic (GPD1, Q5EA88); Glycerol-3-phosphate dehydrogenase [NAD(+)], cytoplasmic (GPD1, Q2HJE6); Phosphatidate cytidylyltransferase 2 (CDS2, A0JNC1); CDP-diacylglycerol--glycerol-3-phosphate 3-phosphatidyltransferase, mitochondrial (PGS1, Q2KJ28); Glycerol-3-phosphate acyltransferase; 1-Acyl-sn-glycerol-3-phosphate acyltransferase epsilon; Phosphatidylglycerophosphatase and protein-tyrosine phosphatase 1; Cardiolipin synthase

## Genes in the diagram
GPAM, AGPAT4, PTPMT1, CRLS1

## Metabolites
CDP-DG(i-13:0/i-20:0); Coenzyme A; Cytidine monophosphate; Cytidine triphosphate; Dihydroxyacetone phosphate; Glycerol 3-phosphate; Hydrogen Ion; Isoeicosanoyl-CoA; Isotridecanoyl-CoA; LysoPA(i-13:0/0:0); NAD; NADH; PA(i-13:0/i-20:0); PG(16:0/16:0); PGP(i-13:0/i-20:0); Phosphate; Pyrophosphate; Water